AGORA2 Klebsiella pneumoniae subsp pneumoniae WGLW2: Respiration
Organism: Klebsiella pneumoniae subsp pneumoniae WGLW2
29 reactions and 21 genes.
Reactions are grouped by the subsystem they have in other AGORA2 strains.

1. ATP synthase (four protons for one ATP), periplasmatic
   ADP [cytoplasm] + 4 H+ [periplasm] + phosphate [cytoplasm] -> ATP [cytoplasm] + H2O [cytoplasm] + 3 H+ [cytoplasm]

2. cytochrome oxidase bd (ubiquinol-8: 2 protons), periplasmatic
   2 H+ [cytoplasm] + 0.5 O2 [cytoplasm] + Ubiquinol-8 [cytoplasm] -> H2O [cytoplasm] + 2 H+ [periplasm] + Ubiquinone-8 [cytoplasm]

3. formate dehydrogenase (quinone-8: 2 protons), periplasmatic
   Formate [cytoplasm] + 3 H+ [cytoplasm] + Ubiquinone-8 [cytoplasm] -> CO2 [cytoplasm] + 2 H+ [periplasm] + Ubiquinol-8 [cytoplasm]

4. FMNH2-dependent monooxygenase, EC 1.14.14.5
   Reduced FMN + Isethionic acid + O2 -> FMN + glycolaldehyde + H2O + H+ + Sulfite  (cytoplasm)
   Genes: HMPREF1306_RS12995 or WP_002898293.1 or HMPREF1306_RS18680 or WP_004175705.1 or WP_002915347.1 or HMPREF1306_RS07935

5. FMNH2-dependent monooxygenase (methanesulfonate), EC 1.14.14.34, 1.14.14.5, 1.14.14.
   Reduced FMN + methanesulfonate + O2 -> formaldehyde + FMN + H2O + H+ + Sulfite  (cytoplasm)
   Genes: HMPREF1306_RS07935 or WP_002915347.1 or WP_004175705.1 or WP_002898293.1 or HMPREF1306_RS18680 or HMPREF1306_RS12995

6. FMNH2-dependent monooxygenase (ethanesulfonate)
   ethanesulfonate + Reduced FMN + O2 -> Acetaldehyde + FMN + H2O + H+ + Sulfite  (cytoplasm)
   Genes: HMPREF1306_RS07935 or WP_002915347.1 or WP_004175705.1 or HMPREF1306_RS18680 or WP_002898293.1 or HMPREF1306_RS12995

7. FMNH2-dependent monooxygenase (butanesulfonate), EC 1.14.14.5
   butanesulfonate + Reduced FMN + O2 -> Butanal + FMN + H2O + H+ + Sulfite  (cytoplasm)
   Genes: WP_002898293.1 or HMPREF1306_RS18680 or HMPREF1306_RS12995 or HMPREF1306_RS07935 or WP_002915347.1 or WP_004175705.1

8. FMN-dependent monooxygenase (hexanesulfonate)
   Reduced FMN + hexanesulfonate + O2 -> FMN + H2O + H+ + hexanal + Sulfite  (cytoplasm)
   Genes: HMPREF1306_RS12995 or WP_002898293.1 or HMPREF1306_RS18680 or WP_004175705.1 or HMPREF1306_RS07935 or WP_002915347.1

9. FMNH2-dependent monooxygenase (sulfoacetate)
   Reduced FMN + O2 + sulfoacetate -> FMN + glyoxylate + H2O + H+ + Sulfite  (cytoplasm)
   Genes: WP_004175705.1 or WP_002915347.1 or HMPREF1306_RS07935 or HMPREF1306_RS12995 or WP_002898293.1 or HMPREF1306_RS18680

10. Fe2 NAD oxidoreductase
   2 Fe2+ + H+ + NAD+ <-> 2 Fe3+ + NADH  (cytoplasm)
   Genes: HMPREF1306_RS19305

11. flavin reductase (NAD), EC 1.5.1.36, 1.5.1.41
   H+ + NADH + Riboflavin -> NAD+ + Reduced riboflavin  (cytoplasm)
   Genes: HMPREF1306_RS21385

12. frdo, EC 1.18.1.2
   Reduced ferredoxin + NADP+ -> Oxidized ferredoxin + H+ + NADPH  (cytoplasm)
   Genes: HMPREF1306_RS03805 or WP_004179267.1 or WP_004173895.1

13. hydrogenase (ubiquinone-8: 2 protons), periplasmatic
   Hydrogen [cytoplasm] + 2 H+ [cytoplasm] + Ubiquinone-8 [cytoplasm] -> 2 H+ [periplasm] + Ubiquinol-8 [cytoplasm]

14. NADH dehydrogenase (ubiquinone-8 ), EC 1.6.5.3
   H+ + NADH + Ubiquinone-8 -> NAD+ + Ubiquinol-8  (cytoplasm)
   Genes: WP_002900778.1 or HMPREF1306_RS17940

15. NADH dehydrogenase (ubiquinone-8 & 3.5 protons), periplasmatic
   4.5 H+ [cytoplasm] + NADH [cytoplasm] + Ubiquinone-8 [cytoplasm] -> 3.5 H+ [periplasm] + NAD+ [cytoplasm] + Ubiquinol-8 [cytoplasm]

16. Nitrate reductase (Ubiquinol-8), periplasmatic
   2 H+ [cytoplasm] + Nitrate [cytoplasm] + Ubiquinol-8 [cytoplasm] -> H2O [cytoplasm] + 2 H+ [periplasm] + Nitrite [cytoplasm] + Ubiquinone-8 [cytoplasm]

17. nitrite Reductase (NADH), EC 1.7.1.15
   5 H+ + 3 NADH + Nitrite -> 2 H2O + 3 NAD+ + Ammonium  (cytoplasm)
   Genes: HMPREF1306_RS05030 and (HMPREF1306_RS0127205 or HMPREF1306_RS05035) and HMPREF1306_RS12445

18. Nitrite reductase (NADP), EC 1.7.1.4
   5 H+ + 3 NADPH + Nitrite -> 2 H2O + 3 NADP+ + Ammonium  (cytoplasm)
   Genes: HMPREF1306_RS0127205 or HMPREF1306_RS05035 or HMPREF1306_RS05030

19. sn-glycerol 3-phosphate:quinone oxidoreductase
   Glycerol 3-phosphate + Chinone <-> Dihydroxyacetone phosphate + Hydroquinone  (cytoplasm)
   Genes: WP_002920554.1

20. cytochrome oxidase bd (menaquinol-8: 2 protons), periplasmatic
   2 H+ [cytoplasm] + Menaquinol 8 [cytoplasm] + 0.5 O2 [cytoplasm] -> H2O [cytoplasm] + 2 H+ [periplasm] + Menaquinone 8 [cytoplasm]

21. NADH dehydrogenase (menaquinone-8 & 0 protons), EC 1.6.5.3
   H+ + Menaquinone 8 + NADH -> Menaquinol 8 + NAD+  (cytoplasm)
   Genes: HMPREF1306_RS17940 or WP_002900778.1

22. Dimethyl sulfoxide reductase (Menaquinol 8), EC 1.8.5.3
   Dimethyl sulfoxide + Menaquinol 8 -> Dimethyl sulfide + H2O + Menaquinone 8  (cytoplasm)
   Genes: (HMPREF1306_RS18875 or HMPREF1306_RS0126705) and unknown gene and HMPREF1306_RS18885

23. NADH dehydrogenase (menaquinone-8 & 2 protons), periplasmatic
   3 H+ [cytoplasm] + Menaquinone 8 [cytoplasm] + NADH [cytoplasm] -> 2 H+ [periplasm] + Menaquinol 8 [cytoplasm] + NAD+ [cytoplasm]

24. Nitrate reductase (Menaquinol-8), periplasmatic
   2 H+ [cytoplasm] + Menaquinol 8 [cytoplasm] + Nitrate [cytoplasm] -> H2O [cytoplasm] + 2 H+ [periplasm] + Menaquinone 8 [cytoplasm] + Nitrite [cytoplasm]

25. Trimethylamine N-oxide reductase (menaquinol 8), EC 1.6.6.9
   H+ + Menaquinol 8 + Trimethylamine N-oxide -> H2O + Menaquinone 8 + trimethylamine  (cytoplasm)
   Genes: HMPREF1306_RS18885 and unknown gene and (HMPREF1306_RS18875 or HMPREF1306_RS0126705)

26. Dimethyl sulfoxide reductase (Demethylmenaquinol 8), EC 1.8.5.3
   2-Demethylmenaquinol 8 + Dimethyl sulfoxide -> 2-Demethylmenaquinone 8 + Dimethyl sulfide + H2O  (cytoplasm)
   Genes: HMPREF1306_RS18885 and unknown gene and (HMPREF1306_RS18875 or HMPREF1306_RS0126705)

27. NADH dehydrogenase (demethylmenaquinone-8 & 2.8 protons), periplasmatic
   2-Demethylmenaquinone 8 [cytoplasm] + 3.8 H+ [cytoplasm] + NADH [cytoplasm] -> 2-Demethylmenaquinol 8 [cytoplasm] + 2.8 H+ [periplasm] + NAD+ [cytoplasm]

28. Trimethylamine N-oxide reductase (demethylmenaquinol 8), EC 1.6.6.9
   2-Demethylmenaquinol 8 + H+ + Trimethylamine N-oxide -> 2-Demethylmenaquinone 8 + H2O + trimethylamine  (cytoplasm)
   Genes: unknown gene and HMPREF1306_RS18885 and (HMPREF1306_RS18875 or HMPREF1306_RS0126705)

29. NADH dehydrogenase (demethylmenaquinone-8 & 0 protons), EC 1.6.5.3
   2-Demethylmenaquinone 8 + H+ + NADH -> 2-Demethylmenaquinol 8 + NAD+  (cytoplasm)
   Genes: WP_002900778.1 or HMPREF1306_RS17940

Genes: HMPREF1306_RS18875, HMPREF1306_RS0126705, HMPREF1306_RS18885, HMPREF1306_RS12995, WP_002898293.1, HMPREF1306_RS18680, WP_004175705.1, WP_002915347.1, HMPREF1306_RS07935, HMPREF1306_RS19305, HMPREF1306_RS21385, HMPREF1306_RS03805, WP_004179267.1, WP_004173895.1, HMPREF1306_RS17940, WP_002900778.1, HMPREF1306_RS05030, HMPREF1306_RS0127205, HMPREF1306_RS05035, HMPREF1306_RS12445, WP_002920554.1